Organism: Vibrio vulnificus
Category: Metabolite Pathway / Metabolic
Propagated by homology from SMP0653495

Description
The metabolism of 1-Acyl-sn-glycero-3-phosphoethanolamine compounds represents a tightly coordinated sequence of biosynthetic and degradative processes that connect lipid metabolism with central carbon pathways such as glycolysis. The pathway typically begins with the formation of glycerol 3-phosphate, generated through the NADPH-dependent reduction of dihydroxyacetone phosphate (DHAP) by glycerol-3-phosphate dehydrogenase, linking the lipid pathway to glycolytic intermediates. This glycerol 3-phosphate then serves as a foundational scaffold for phospholipid biosynthesis. In the first acylation step, glycerol-3-phosphate acyltransferase transfers an acyl group from a corresponding acyl-CoA (such as lauroyl-, myristoyl-, or palmitoyl-CoA) to the sn-1 position, producing a lysophosphatidic acid (LysoPA) species. A second acyl chain, typically unsaturated, is added at the sn-2 position by 1-acylglycerol-3-phosphate O-acyltransferase, forming a fully acylated phosphatidic acid (PA). This PA is then activated by CDP-diglyceride synthetase using cytidine triphosphate (CTP) to yield CDP-diacylglycerol (CDP-DG), a key intermediate in the biosynthesis of phospholipids. Through the action of phosphatidylserine synthase, L-serine is incorporated to form phosphatidylserine (PS), which is subsequently decarboxylated by phosphatidylserine decarboxylase to produce phosphatidylethanolamine (PE). This PE can then undergo N-acylation of its ethanolamine headgroup, catalyzed by phospholipase A1, which transfers an additional acyl group (often saturated) from an acyl-CoA to form 1-Acyl-sn-glycero-3-phosphoethanolamine (N-acyl-PE). At this point, the N-acyl-PE molecule may function as a membrane-associated signaling or structural lipid. However, it can also be routed back into central metabolism. Glycerophosphoryl diester phosphodiesterase hydrolyzes the compound to yield 1-acyl-sn-glycerol 3-phosphate, ethanolamine, and a proton. The liberated ethanolamine is further catabolized by ethanolamine ammonia-lyase, which converts it into acetaldehyde and ammonia. Acetaldehyde is then oxidized by acetaldehyde dehydrogenase in the presence of NAD⁺ and Coenzyme A to form acetyl-CoA, a core metabolic intermediate that feeds directly into the TCA cycle or glycolysis via the acetyl-CoA.

Pathway: 1-Acyl-sn-glycero-3-phosphoglycerol (N-C14:0) metabolism (SMP0681698)